Cardiolipin Biosynthesis CL(12:0/i-14:0/15:0/21:0) (SMP0193536)

Organism: Homo sapiens
Category: Metabolite Pathway / Metabolic

Description
Cardiolipin (CL) is an important component of the inner mitochondrial membrane where it constitutes about 20% of the total lipid composition. It is essential for the optimal function of numerous enzymes that are involved in mitochondrial energy metabolism (Wikipedia). Cardiolipin biosynthesis occurs mainly in the mitochondria, but there also exists an alternative synthesis route for CDP-diacylglycerol that takes place in the endoplasmic reticulum. This second route may supplement this pathway. All membrane-localized enzymes are coloured dark green in the image. First, dihydroxyacetone phosphate (or glycerone phosphate) from glycolysis is used by the cytosolic enzyme glycerol-3-phosphate dehydrogenase [NAD(+)] to synthesize sn-glycerol 3-phosphate. Second, the mitochondrial outer membrane enzyme glycerol-3-phosphate acyltransferase esterifies an acyl-group to the sn-1 position of sn-glycerol 3-phosphate to form 1-acyl-sn-glycerol 3-phosphate (lysophosphatidic acid or LPA). Third, the enzyme 1-acyl-sn-glycerol-3-phosphate acyltransferase converts LPA into phosphatidic acid (PA or 1,2-diacyl-sn-glycerol 3-phosphate) by esterifying an acyl-group to the sn-2 position of the glycerol backbone. PA is then transferred to the inner mitochondrial membrane to continue cardiolipin synthesis. Fourth, magnesium-dependent phosphatidate cytidylyltransferase catalyzes the conversion of PA into CDP-diacylglycerol. Fifth, CDP-diacylglycerol--glycerol-3-phosphate 3-phosphatidyltransferase synthesizes phosphatidylglycerophosphate (PGP). Sixth, phosphatidylglycerophosphatase and protein-tyrosine phosphatase dephosphorylates PGP to form phosphatidylglycerol (PG). Last, cardiolipin synthase catalyzes the synthesis of cardiolipin by transferring a phosphatidyl group from a second CDP-diacylglycerol to PG. It requires a divalent metal cation cofactor.

Proteins
Glycerol-3-phosphate dehydrogenase [NAD(+)], cytoplasmic (GPD1, P21695); 1-Acyl-sn-glycerol-3-phosphate acyltransferase epsilon (AGPAT5, Q9NUQ2); Phosphatidate cytidylyltransferase 2 (CDS2, O95674); CDP-diacylglycerol--glycerol-3-phosphate 3-phosphatidyltransferase, mitochondrial (PGS1, Q32NB8); Phosphatidylglycerophosphatase and protein-tyrosine phosphatase 1 (PTPMT1, Q8WUK0); Cardiolipin synthase (CRLS1, Q9UJA2); Glycerol-3-phosphate acyltransferase

Genes in the diagram
GPAM

Metabolites
Coenzyme A; Cytidine monophosphate; Cytidine triphosphate; Dihydroxyacetone phosphate; Glycerol 3-phosphate; Hydrogen Ion; Isotetradecanoyl-CoA; Lauroyl-CoA; LysoPA(12:0/0:0); NAD; NADH; PG(16:0/16:0); Phosphate; Pyrophosphate; Water

Reactions among these elements
1. Dihydroxyacetone phosphate + NADH => Glycerol 3-phosphate + NAD; catalysed by Glycerol-3-phosphate dehydrogenase [NAD(+)], cytoplasmic (GPD1)
2. Lauroyl-CoA + Glycerol 3-phosphate => Coenzyme A + LysoPA(12:0/0:0); catalysed by Glycerol-3-phosphate acyltransferase (GPAM), glycerol-3-phosphate acyltransferase

References
PMID 16678169, PMID 21173190, PMID 22409430, PMID 18238778, PMID 24549054, PMID 7772607, PMID 14702039, PMID 17974005